S97_minglc_871_04-11-2021 (andreas-wagner-uzh/community-assembly-2022): Methane metabolism
Organism: an organism or community that the file does not name
4 reactions.
The model file names no subsystems; reactions are grouped by the subsystem or pathway that their identifiers have in BiGG, VMH, KEGG or MetaCyc, so a group may be only a fragment of its pathway.

- H2O + Formylmethanofuran → for + Methanofuran in the cytosol. rxn07849, no gene assigned.
- NADH + O2 + H+ + Methane → H2O + NAD + meoh in the cytosol. Methane,NADH:oxygen oxidoreductase (hydroxylating), no gene assigned.
- NAD + meoh ⇌ NADH + Formaldehyde + H+ in the cytosol. methanol:NAD+ oxidoreductase, no gene assigned.
- Formaldehyde + H4MPT → H2O + 5,10-Methylenetetrahydromethanopterin in the cytosol. rxn07847, no gene assigned.